# Pyrimidine metabolism - Calothrix sp. 336/3
KEGG pathway calh00240
Organism: Calothrix sp. 336/3 (Prokaryotes > Bacteria > Cyanobacteriota > Calothrix)
Derived from the reference map by orthology, which does not show that the pathway is active here.
Class: Metabolism > Nucleotide metabolism

[Pyrimidine ribonucleotide biosynthesis, UMP => UDP/UTP,CDP/CTP (module M00052, complete in this genome)]
1. UMP <=> UDP. ATP + UMP <=> ADP + UDP (R00158, EC 2.7.4.22). Catalysed by uridylate kinase: pyrH (IJ00_14995).
2. UDP <=> UTP. ATP + UDP <=> ADP + UTP (R00156, EC 2.7.4.6). Catalysed by nucleoside-diphosphate kinase: IJ00_19550.
3. UTP => CTP. ATP + UTP + Ammonia <=> ADP + Orthophosphate + CTP (R00571, EC 6.3.4.2). Catalysed by CTP synthase: IJ00_06725. Alternatively: ATP + UTP + L-Glutamine + H2O <=> ADP + Orthophosphate + CTP + L-Glutamate (R00573, EC 6.3.4.2). Catalysed by CTP synthase: IJ00_06725.
4. CTP <=> CDP. ATP + CDP <=> ADP + CTP (R00570, EC 2.7.4.6). Catalysed by nucleoside-diphosphate kinase: IJ00_19550.

[De novo pyrimidine biosynthesis, glutamine (+ PRPP) => UMP (module M00051, partly present)]
1. L-Glutamine => Carbamoyl phosphate. 2 ATP + L-Glutamine + HCO3- + H2O <=> 2 ADP + Orthophosphate + L-Glutamate + Carbamoyl phosphate (R00575, EC 6.3.5.5). Catalysed by carbamoyl-phosphate synthase large subunit: carB (IJ00_17345); carbamoyl-phosphate synthase small subunit: IJ00_24335.
2. Carbamoyl phosphate => N-Carbamoyl-L-aspartate. Carbamoyl phosphate + L-Aspartate <=> Orthophosphate + N-Carbamoyl-L-aspartate (R01397, EC 2.1.3.2). Catalysed by aspartate carbamoyltransferase catalytic subunit: IJ00_24900.
3. N-Carbamoyl-L-aspartate <=> (S)-Dihydroorotate. (S)-Dihydroorotate + H2O <=> N-Carbamoyl-L-aspartate (R01993, EC 3.5.2.3). Catalysed by dihydroorotase: IJ00_03265, IJ00_22010.
4. (S)-Dihydroorotate <=> Orotate. (S)-Dihydroorotate + Quinone <=> Orotate + Hydroquinone (R01868, EC 1.3.5.2). Catalysed by dihydroorotate dehydrogenase: IJ00_11945.
5. Orotate + 5-Phospho-alpha-D-ribose 1-diphosphate <=> Orotidine 5'-phosphate. Orotidine 5'-phosphate + Diphosphate <=> Orotate + 5-Phospho-alpha-D-ribose 1-diphosphate (R01870, EC 2.4.2.10). Catalysed by orotate phosphoribosyltransferase: IJ00_16955.
6. Orotidine 5'-phosphate => UMP. Orotidine 5'-phosphate <=> UMP + CO2 (R00965, EC 4.1.1.23). Catalysed by orotidine-5'-phosphate decarboxylase: IJ00_09220, IJ00_12230.

[Pyrimidine deoxyribonucleotide biosynthesis, UDP => dTTP (module M00938, partly present)]
1. UDP => dUDP. Reaction R02018. No gene is listed for this step.
2. dUDP <=> dUTP. ATP + dUDP <=> ADP + dUTP (R02331, EC 2.7.4.6). Catalysed by nucleoside-diphosphate kinase: IJ00_19550.
3. dUTP => dUMP. Reaction R02100. No gene is listed for this step.
4. dUMP => dTMP. 5,10-Methylenetetrahydrofolate + dUMP + NADPH + H+ <=> Tetrahydrofolate + dTMP + NADP+ (R06613, EC 2.1.1.148). Catalysed by thymidylate synthase (FAD): IJ00_06580.
5. dTMP => dTDP. ATP + dTMP <=> ADP + dTDP (R02094, EC 2.7.4.9). Catalysed by dTMP kinase: IJ00_25825.
6. dTDP <=> dTTP. ATP + dTDP <=> ADP + dTTP (R02093, EC 2.7.4.6). Catalysed by nucleoside-diphosphate kinase: IJ00_19550.

[Further reactions]
3-Oxopropanoate => 3-Hydroxypropanoate. 3-Hydroxypropanoate + NADP+ <=> 3-Oxopropanoate + NADPH + H+ (R09289, EC 1.1.1.-). Catalysed by 3-hydroxy acid dehydrogenase / malonic semialdehyde reductase: IJ00_20940.
Uracil => UMP. UMP + Diphosphate <=> Uracil + 5-Phospho-alpha-D-ribose 1-diphosphate (R00966, EC 2.4.2.9). Catalysed by uracil phosphoribosyltransferase: IJ00_18450; pyrimidine operon attenuation protein / uracil phosphoribosyltransferase: IJ00_04845.
UMP => Uridine. UMP + H2O <=> Uridine + Orthophosphate (R00963, EC 3.1.3.5). Catalysed by 5'/3'-nucleotidase: IJ00_10700, IJ00_22375.
Uridine => UMP. ATP + Uridine <=> ADP + UMP (R00964, EC 2.7.1.48). Catalysed by uridine kinase: IJ00_09825.
Uridine => UMP. UTP + Uridine <=> UDP + UMP (R00967). Catalysed by uridine kinase: IJ00_09825.
Uridine => UMP. GTP + Uridine <=> GDP + UMP (R00968, EC 2.7.1.48). Catalysed by uridine kinase: IJ00_09825.
Uridine => UMP. ITP + Uridine <=> IDP + UMP (R00970). Catalysed by uridine kinase: IJ00_09825.
Uridine => UMP. dGTP + Uridine <=> dGDP + UMP (R01880). Catalysed by uridine kinase: IJ00_09825.
Uridine => UMP. dTTP + Uridine <=> dTDP + UMP (R02097). Catalysed by uridine kinase: IJ00_09825.
Uridine => UMP. dCTP + Uridine <=> dCDP + UMP (R02327). Catalysed by uridine kinase: IJ00_09825.
Uridine => UMP. dUTP + Uridine <=> dUDP + UMP (R02332). Catalysed by uridine kinase: IJ00_09825.
dUMP => dUDP. ATP + dUMP <=> ADP + dUDP (R02098, EC 2.7.4.9). Catalysed by dTMP kinase: IJ00_25825.
dUMP => Deoxyuridine. dUMP + H2O <=> Deoxyuridine + Orthophosphate (R02102, EC 3.1.3.5). Catalysed by 5'/3'-nucleotidase: IJ00_10700, IJ00_22375.
dTMP => Thymidine. dTMP + H2O <=> Thymidine + Orthophosphate (R01569, EC 3.1.3.5). Catalysed by 5'/3'-nucleotidase: IJ00_10700, IJ00_22375.
dTTP => dTMP. dTTP + H2O <=> dTMP + Diphosphate (R11323, EC 3.6.1.-). Catalysed by nucleoside triphosphate pyrophosphatase: IJ00_22835.
UTP => UMP. UTP + H2O <=> UMP + Diphosphate (R00662, EC 3.6.1.-). Catalysed by nucleoside triphosphate pyrophosphatase: IJ00_22835.
UTP => dUTP. dUTP + Thioredoxin disulfide + H2O <=> UTP + Thioredoxin (R02023, EC 1.17.4.2). Catalysed by ribonucleotide reductase, class II: IJ00_25960.
CTP => CMP. CTP + H2O <=> CMP + Diphosphate (R00515, EC 3.6.1.-). Catalysed by nucleoside triphosphate pyrophosphatase: IJ00_22835.
Cytosine => Uracil. Cytosine + H2O <=> Uracil + Ammonia (R00974, EC 3.5.4.1). Catalysed by cytosine/creatinine deaminase: IJ00_23335.
Cytidine => CMP. ATP + Cytidine <=> ADP + CMP (R00513, EC 2.7.1.48). Catalysed by uridine kinase: IJ00_09825.
CMP => Cytidine. CMP + H2O <=> Cytidine + Orthophosphate (R00511, EC 3.1.3.5). Catalysed by 5'/3'-nucleotidase: IJ00_10700, IJ00_22375.
Cytidine => CMP. UTP + Cytidine <=> UDP + CMP (R00516). Catalysed by uridine kinase: IJ00_09825.
CMP <=> CDP. ATP + CMP <=> ADP + CDP (R00512, EC 2.7.4.25). Catalysed by pantoate ligase / CMP/dCMP kinase: IJ00_16420.
dCDP <=> dCTP. ATP + dCDP <=> ADP + dCTP (R02326, EC 2.7.4.6). Catalysed by nucleoside-diphosphate kinase: IJ00_19550.
dCMP => Deoxycytidine. dCMP + H2O <=> Deoxycytidine + Orthophosphate (R01664, EC 3.1.3.5). Catalysed by 5'/3'-nucleotidase: IJ00_10700, IJ00_22375.
dCMP <=> dCDP. ATP + dCMP <=> ADP + dCDP (R01665, EC 2.7.4.25). Catalysed by pantoate ligase / CMP/dCMP kinase: IJ00_16420.
2'-Deoxy-5-hydroxymethylcytidine-5'-diphosphate => 2'-Deoxy-5-hydroxymethylcytidine-5'-triphosphate. 2'-Deoxy-5-hydroxymethylcytidine-5'-diphosphate + ATP <=> 2'-Deoxy-5-hydroxymethylcytidine-5'-triphosphate + ADP (R00139, EC 2.7.4.6). Catalysed by nucleoside-diphosphate kinase: IJ00_19550.
dCTP => dUTP. dCTP + H2O <=> dUTP + Ammonia (R02325, EC 3.5.4.13). Catalysed by dCTP deaminase: dcd (IJ00_06690).
Cytidine => CMP. GTP + Cytidine <=> GDP + CMP (R00517, EC 2.7.1.48). Catalysed by uridine kinase: IJ00_09825.
Cytidine => CMP. dATP + Cytidine <=> dADP + CMP (R01548). Catalysed by uridine kinase: IJ00_09825.
Cytidine => CMP. dGTP + Cytidine <=> dGDP + CMP (R02091). Catalysed by uridine kinase: IJ00_09825.
Cytidine => CMP. dCTP + Cytidine <=> dCDP + CMP (R02371). Catalysed by uridine kinase: IJ00_09825.
Cytidine => CMP. dUTP + Cytidine <=> dUDP + CMP (R02372). Catalysed by uridine kinase: IJ00_09825.
CTP => dCTP. dCTP + Thioredoxin disulfide + H2O <=> CTP + Thioredoxin (R02022, EC 1.17.4.2). Catalysed by ribonucleotide reductase, class II: IJ00_25960.
5-Methylcytosine => Thymine. 5-Methylcytosine + H2O <=> Thymine + Ammonia (R01411, EC 3.5.4.1). Catalysed by cytosine/creatinine deaminase: IJ00_23335.
3'-UMP => Uridine. 3'-UMP + H2O <=> Uridine + Orthophosphate (R01877, EC 3.1.3.6). Catalysed by 5'/3'-nucleotidase: IJ00_10700, IJ00_22375.
3'-CMP => Cytidine. 3'-CMP + H2O <=> Cytidine + Orthophosphate (R02370, EC 3.1.3.6). Catalysed by 5'/3'-nucleotidase: IJ00_10700, IJ00_22375.

[Modules complete in this genome]
Pyrimidine ribonucleotide biosynthesis, UMP => UDP/UTP,CDP/CTP (M00052)
